1263072.0 (lanl/friendlyNets): Purine metabolism
Organism: Dialister invisus CAG:218
48 reactions and 35 genes.
The model file names no subsystems; reactions are grouped by the subsystem or pathway that their identifiers have in BiGG, VMH, KEGG or MetaCyc, so a group may be only a fragment of its pathway.

- XTP + H2O → XMP + PPi + 2 H+ in the cytosol. XTP pyrophosphohydrolase (EC 3.6.1.-, 3.6.1.19, 3.6.1.66), encoded by CCZ52728.1.
- L-Glutamine + H2O + ATP + XMP → PPi + AMP + L-Glutamate + 3 H+ + GMP in the cytosol. Xanthosine-5'-phosphate:L-glutamine amido-ligase (AMP-forming) (EC 6.3.5.2), encoded by CCZ54583.1 or CCZ54583.1.
- GMP + H2O → Guanosine + Phosphate in the cytosol. Guanosine 5'-monophosphate phosphohydrolase (EC 3.1.3.5), encoded by CCZ54186.1 or CCZ52746.1 or CCZ54627.1 or CCZ54626.1 or CCZ52735.1.
- ATP + H+ + GMP ⇌ ADP + GDP in the cytosol. ATP:GMP phosphotransferase (EC 2.7.4.8), encoded by CCZ54793.1.
- H2O + XMP → Xanthosine + Phosphate in the cytosol. Xanthosine 5'-phosphate phosphohydrolase (EC 3.1.3.5), encoded by CCZ54186.1 or CCZ52746.1 or CCZ54627.1 or CCZ54626.1 or CCZ52735.1.
- H2O + NAD + IMP ⇌ NADH + H+ + XMP in the cytosol. IMP:NAD+ oxidoreductase (EC 1.1.1.205), encoded by CCZ52751.1 or CCZ53504.1.
- Guanosine 3',5'-bis(diphosphate) + H2O → GDP + PPi in the cytosol. guanosine-3',5'-bis(diphosphate) 3'-diphosphohydrolase (EC 3.1.7.2), encoded by CCZ54445.1.
- ATP + AMP + H+ ⇌ 2 ADP in the cytosol. ATP:AMP phosphotransferase (EC 2.7.4.3), encoded by CCZ53049.1.
- GTP + trdrd → dGTP + H2O + trdox in the cytosol. 2'-Deoxyguanosine 5'-triphosphate:oxydized-thioredoxin 2'-oxidoreductase (EC 1.17.4.2), encoded by CCZ53401.1.
- ATP + dGDP ⇌ ADP + dGTP in the cytosol. ATP:dGDP phosphotransferase (EC 2.7.4.6), encoded by CCZ54839.1.
- H2O + dGTP → PPi + 2 H+ + dGMP in the cytosol. 2'-Deoxyguanosine 5'-triphosphate diphosphohydrolase (EC 3.6.1.-, 3.6.1.19), encoded by CCZ55175.1.
- dGMP + H2O → Deoxyguanosine + Phosphate in the cytosol. 2'-Deoxyguanosine 5'-monophosphate phosphohydrolase (EC 3.1.3.5), encoded by CCZ54186.1 or CCZ52746.1 or CCZ54627.1 or CCZ54626.1 or CCZ52735.1.
- ATP + H+ + dGMP ⇌ dGDP + ADP in the cytosol. ATP:(d)GMP phosphotransferase (EC 2.7.4.12, 2.7.4.8), encoded by CCZ54793.1.
- ATP + GDP ⇌ ADP + GTP in the cytosol. ATP:GDP phosphotransferase (EC 2.7.4.6), encoded by CCZ54839.1.
- H2O + AMP → Adenosine + Phosphate in the cytosol. Adenosine 5'-monophosphate phosphohydrolase (EC 3.1.3.5), encoded by CCZ54186.1 or CCZ52746.1.
- Phosphate + Adenosine → Adenine + Ribose 1-phosphate in the cytosol. Adenosine:phosphate alpha-D-ribosyltransferase (EC 2.4.2.1), no gene assigned.
- PRPP + Adenine → PPi + AMP + H+ in the cytosol. AMP:diphosphate phospho-D-ribosyltransferase (EC 2.4.2.7, 2.4.2.8), encoded by CCZ54578.1.
- 5-phosphoribosyl-5-carboxyaminoimidazole ⇌ 5'-Phosphoribosyl-4-carboxy-5-aminoimidazole in the cytosol. 5-carboxyamino-1-(5-phospho-D-ribosyl)imidazole carboxymutase (EC 5.4.99.18), encoded by CCZ52886.1.
- 5'-Phosphoribosyl-4-carboxy-5-aminoimidazole + ATP + L-Aspartate → SAICAR + ADP + Phosphate + H+ in the cytosol. 1-(5-Phosphoribosyl)-5-amino-4-carboxyimidazole:L-aspartate ligase (ADP-forming) (EC 6.3.2.6), encoded by CCZ52887.1.
- SAICAR ⇌ H+ + Fumarate + AICAR in the cytosol. 1-(5'-Phosphoribosyl)-5-amino-4-(N-succinocarboxamide)-imidazole AMP-lyase (EC 4.3.2.2), encoded by CCZ53546.1.
- Adenylosuccinate ⇌ AMP + Fumarate in the cytosol. N6-(1,2-dicarboxyethyl)AMP AMP-lyase (fumarate-forming) (EC 4.3.2.2), encoded by CCZ53546.1 or CCZ53546.1.
- AICAR + PPi + H+ ⇌ 5-Amino-4-imidazolecarboxyamide + PRPP in the cytosol. 1-(5'-Phosphoribosyl)-5-amino-4-imidazolecarboxamide:pyrophosphate phosphoribosyltransferase (EC 2.4.2.7), encoded by CCZ54578.1.
- PRPP + HYXN → IMP + PPi + H+ in the cytosol. IMP:diphosphate phospho-D-ribosyltransferase (EC 2.4.2.8), encoded by CCZ52733.1.
- GTP + L-Aspartate + IMP → Phosphate + GDP + 2 H+ + Adenylosuccinate in the cytosol. IMP:L-aspartate ligase (GDP-forming) (EC 6.3.4.4), encoded by CCZ53547.1.
- H2O + IMP → Inosine + Phosphate in the cytosol. Inosine 5'-monophosphate phosphohydrolase (EC 3.1.3.5, 3.1.3.99), encoded by CCZ54186.1 or CCZ54627.1 or CCZ54626.1 or CCZ52735.1 or CCZ52746.1.
- H2O + IMP ⇌ FAICAR in the cytosol. IMP 1,2-hydrolase (decyclizing) (EC 2.1.2.3, 3.5.4.10), encoded by CCZ52891.1.
- 10-Formyltetrahydrofolate + AICAR ⇌ Tetrahydrofolate + FAICAR in the cytosol. 10-Formyltetrahydrofolate:5'-phosphoribosyl-5-amino-4-imidazolecarboxamide formyltransferase (EC 2.1.2.3), encoded by CCZ52891.1.
- 10-Formyltetrahydrofolate + GAR ⇌ H+ + Tetrahydrofolate + N-Formyl-GAR in the cytosol. 10-Formyltetrahydrofolate:5'-phosphoribosylglycinamide formyltransferase (EC 2.1.2.2), encoded by CCZ52890.1.
- H2O + L-Glutamine + PRPP → 5-Phosphoribosylamine + PPi + L-Glutamate + H+ in the cytosol. 5-phosphoribosylamine:diphosphate phospho-alpha-D-ribosyltransferase (glutamate-amidating) (EC 2.4.2.14), encoded by CCZ54712.1 or CCZ52888.1.
- ATP + Glycine + 5-Phosphoribosylamine → ADP + Phosphate + H+ + GAR in the cytosol. 5-Phospho-D-ribosylamine:glycine ligase (ADP-forming) (EC 6.3.4.13), encoded by CCZ52892.1.
- Guanine + PRPP → PPi + H+ + GMP in the cytosol. GMP:diphosphate 5-phospho-alpha-D-ribosyltransferase (EC 2.4.2.22, 2.4.2.7, 2.4.2.8), encoded by CCZ52733.1.
- PRPP + XAN → PPi + H+ + XMP in the cytosol. XMP:pyrophosphate phosphoribosyltransferase (EC 2.4.2.22, 2.4.2.8), encoded by CCZ52776.1.
- IDP + ATP ⇌ ADP + ITP in the cytosol. ATP:IDP phosphotransferase (EC 2.7.4.6), encoded by CCZ54839.1.
- ITP + H2O → PPi + 2 H+ + IMP in the cytosol. Inosine 5'-triphosphate pyrophosphohydrolase (EC 3.6.1.-, 3.6.1.19, 3.6.1.8), encoded by CCZ52728.1.
- ADPribose + H2O → AMP + 2 H+ + ribose-5-phosphate in the cytosol. ADPribose ribophosphohydrolase (EC 3.6.1.-, 3.6.1.13, 3.6.1.21), encoded by CCZ54256.1.
- ADP + trdrd → H2O + dADP + trdox in the cytosol. 2'-Deoxyadenosine 5'-diphosphate:oxidized-thioredoxin 2'-oxidoreductase (EC 1.17.4.1), encoded by CCZ54160.1.
- dAMP + ATP + H+ ⇌ ADP + dADP in the cytosol. ATP:dAMP phosphotransferase (EC 2.7.4.11, 2.7.4.3), encoded by CCZ53049.1.
- ATP + dADP ⇌ ADP + dATP in the cytosol. ATP:dADP phosphotransferase (EC 2.7.4.6), encoded by CCZ54839.1.
- ATP + GTP → Guanosine 5'-triphosphate,3'-diphosphate + AMP + 2 H+ in the cytosol. ATP:GTP 3'-diphosphotransferase (EC 2.7.6.5), encoded by CCZ55238.1 or CCZ54445.1.
- 5'-Phosphoribosylformylglycinamidine + ATP → AIR + ADP + Phosphate + H+ in the cytosol. 2-(Formamido)-N1-(5-phosphoribosyl)acetamidine cyclo-ligase (ADP-forming) (EC 6.3.3.1), encoded by CCZ52889.1.
- H2O + GTP → Phosphate + GDP + H+ in the cytosol. GTP phosphohydrolase (vesicle-releasing) (EC 3.6.1.15, 3.6.1.5, 3.6.5.1), encoded by CCZ54513.1.
- H2O + dAMP → Deoxyadenosine + Phosphate in the cytosol. 2'-Deoxyadenosine 5'-monophosphate phosphohydrolase (EC 3.1.3.5), encoded by CCZ54186.1 or CCZ52746.1 or CCZ54627.1 or CCZ54626.1 or CCZ52735.1.
- H2O + GTP → PPi + 2 H+ + GMP in the cytosol. GTP diphosphohydrolase (diphosphate-forming) (EC 3.6.1.19, 3.6.1.8), encoded by CCZ55175.1.
- GDP + trdrd → H2O + dGDP + trdox in the cytosol. 2'-Deoxyguanosine 5'-diphosphate:oxidized-thioredoxin 2'-oxidoreductase (EC 1.17.4.1), encoded by CCZ54160.1 or CCZ53420.1 or CCZ54378.1 or CCZ54610.1.
- H2O + ATP → PPi + AMP + 2 H+ in the cytosol. ATP diphosphohydrolase (diphosphate-forming) (EC 3.6.1.8), encoded by CCZ55175.1.
- dITP + H2O → dIMP + PPi + 2 H+ in the cytosol. 2'-Deoxyinosine-5'-triphosphate pyrophosphohydrolase (EC 3.6.1.-, 3.6.1.19), encoded by CCZ52728.1.
- ATP + trdrd → H2O + dATP + trdox in the cytosol. 2'-Deoxyadenosine 5'-triphosphate:oxydized-thioredoxin 2'-oxidoreductase (EC 1.17.4.2), encoded by CCZ53401.1.
- 5-Hydroxy-2-oxo-4-ureido-2,5-dihydro-1H-imidazole-5-carboxylate → (R)-Allantoin + CO2 in the cytosol. rxn04457, no gene assigned.

Genes: CCZ52733.1, CCZ53546.1, CCZ54578.1, CCZ52728.1, CCZ54445.1, CCZ53049.1, CCZ54186.1, CCZ52746.1, CCZ54627.1, CCZ54626.1, CCZ52735.1, CCZ54583.1, CCZ53401.1, CCZ54712.1, CCZ52888.1, CCZ54839.1, CCZ53547.1, CCZ54793.1, CCZ52887.1, CCZ52776.1, CCZ52891.1, CCZ52886.1, CCZ54256.1, CCZ52892.1, CCZ54160.1, CCZ55238.1, CCZ52889.1, CCZ52751.1, CCZ53504.1, CCZ54513.1, CCZ55175.1, CCZ53420.1, CCZ54378.1, CCZ54610.1, CCZ52890.1